Path2Models BMID000000142004: Ubiquinone and other terpenoid-quinone biosynthesis
Organism: Mycobacterium leprae (strain TN)
12 reactions and 8 genes.
The model assigns no subsystems; reactions are grouped by the KEGG pathway of their KEGG reaction, so a group may be only a fragment of its pathway. Arrows are two-way because the pipeline did not curate directions.

1. 4-(2-carboxyphenyl)-4-oxobutanoyl-CoA dehydratase (cyclizing) (MNXR32993_i), EC 4.1.3.36
   H2O + 1,4-dihydroxy-2-naphthoyl-CoA(4-) <=> H(+) + 4-(2'-carboxyphenyl)-4-oxobutyryl-CoA  (intracellular)
   Genes: ML2263

2. O-Succinylbenzoate:CoA ligase (AMP-forming) (MNXR33936_i), EC 6.2.1.26
   diphosphate(3-) + AMP + 4-(2'-carboxyphenyl)-4-oxobutyryl-CoA <=> CoA + 2-succinatobenzoate + ATP  (intracellular)
   Genes: ML2257

3. (1R,6R)-6-hydroxy-2-succinylcyclohexa-2,4-diene-1-carboxylate hydrolyase (2-succinylbenzoate-forming) (MNXR4945_i), EC 4.2.1.113
   2-succinatobenzoate + H2O <=> (1R,6R)-2-(3-carboxylatopropanoyl)-6-hydroxycyclohexa-2,4-diene-1-carboxylate  (intracellular)
   Genes: ML2268

4. chorismate hydroxymutase (MNXR3070_i), EC 5.4.4.2, 5.4.99.6
   chorismate(2-) <=> isochorismate(2-)  (intracellular)
   Genes: ML0808

5. 2-succinyl-5-enolpyruvyl-6-hydroxy-3-cyclohexene-1-carboxylate synthase (MNXR57284_i), EC 2.2.1.9
   H(+) + 2-oxoglutarate + isochorismate(2-) <=> CO(2) + 2-succinyl-5-enolpyruvyl-6-hydroxy-3-cyclohexene-1-carboxylate  (intracellular)
   Genes: ML2270

6. all-trans-polyprenyl diphosphate:1,4-dihydroxy-2-naphthoate polyprenyltransferase (MNXR59899_i), EC 2.5.1.74
   1,4-dihydroxy-2-naphthoate + all-trans-Octaprenyl diphosphate <=> diphosphate(3-) + CO(2) + 2-Demethylmenaquinone  (intracellular)
   Genes: ML2406

7. S-adenosyl-L-methione:demethylmenaquinone methyltransferase (MNXR59755_i), EC 2.1.1.163
   H(+) + S-adenosyl-L-homocysteine + Menaquinone <=> S-adenosyl-L-methionine + 2-Demethylmenaquinone  (intracellular)
   Genes: ML2273

8. R06859 (MNXR60302_i), EC 2.1.1.163
   H(+) + Phylloquinone + S-adenosyl-L-homocysteine <=> S-adenosyl-L-methionine + demethylphylloquinone  (intracellular)
   Genes: ML2273

9. R06858 (MNXR60301_i), EC 2.5.1.-
   1,4-dihydroxy-2-naphthoate + Phytyl diphosphate <=> diphosphate(3-) + CO(2) + demethylphylloquinone  (intracellular)
   Genes: ML2406

10. R08774 (MNXR60917_i), EC 2.1.1.201
   S-adenosyl-L-homocysteine + 2-Polyprenyl-3-methyl-6-methoxy-1,4-benzoquinone <=> S-adenosyl-L-methionine + 2-Polyprenyl-6-methoxy-1,4-benzoquinone  (intracellular)
   Genes: ML2273

11. methyltransferase (MNXR56039_i), EC 2.1.1.163, 2.1.1.201
   H(+) + S-adenosyl-L-homocysteine + 2-Octaprenyl-3-methyl-6-methoxy-1,4-benzoquinone <=> S-adenosyl-L-methionine + 6-methoxy-2-octaprenyl-1,4-benzoquinone  (intracellular)
   Genes: ML2273

12. L-tyrosine:2-oxoglutarate aminotransferase (MNXR32524_i), EC 2.6.1.1, 2.6.1.5, 2.6.1.57, 2.6.1.9
   2-oxoglutarate + L-tyrosine zwitterion <=> 3-(4-hydroxyphenyl)pyruvate + L-glutamate  (intracellular)
   Genes: ML1258

Genes: ML2263, ML2257, ML2268, ML2270, ML0808, ML2273, ML2406, ML1258